One subsystem of naiveB_SpecificModel_IMAT (HelikarLab/COMO), a genome-scale metabolic model of Homo sapiens: 7 reactions and 10 genes.

- 5,6,7,8-Tetrahydrofolate + L-Serine <=> H2O + Glycine + 5,10-Methylenetetrahydrofolate in the mitochondrion. Glycine Hydroxymethyltransferase, Reversible, Mitochondrial (EC 2.1.2.1), encoded by SHMT2 or SHMT1. PMID 8505317, 8611185, 9038835.
- H+ + Glycine + Succinyl Coenzyme A => CoA + CO2 + 5-Amino-4-Oxopentanoate in the mitochondrion. 5-Aminolevulinate Synthase (EC 2.3.1.37), encoded by ALAS2 or GCAT or ALAS1. PMID 2263504.
- NAD+ + 3-Phospho-D-Glycerate => H+ + NADH + 3-Phosphonatooxypyruvate in the cytosol. Phosphoglycerate Dehydrogenase (EC 1.1.1.95), encoded by PHGDH. PMID 10713460.
- L-Glutamate + 3-Phosphonatooxypyruvate => 2-Oxoglutarate + O-Phospho-L-Serine in the cytosol. Phosphoserine Transaminase (EC 2.6.1.52), encoded by PSAT1. PMID 12633500.
- H2O + O-Phospho-L-Serine => Orthophosphate + L-Serine in the cytosol. Phosphoserine Phosphatase (L-Serine) (EC 3.1.3.3), encoded by PSPHP1 or PSPH. PMID 9188776, 9573387.
- L-Serine + 5,6,7,8-Tetrahydrofolate <=> H2O + Glycine + 5,10-Methylenetetrahydrofolate in the cytosol. Glycine Hydroxymethyltransferase, Reversible (EC 2.1.2.1), encoded by SHMT1. PMID 8505317, 8611185, 9038835.
- Pyruvate + L-Serine => L-Alanine + 3-Hydroxypyruvate in the peroxisome. Serine-Pyruvate Aminotransferase (Irreversible), Peroxisomal (EC 2.6.1.44), encoded by AGXT. PMID 10960483, 9783918.

Subsystem: Glycine, serine, alanine, and threonine metabolism